Glycine, serine and threonine metabolism in Gemella morbillorum
Subsystem of 29391.22 (emmamglass/PATHGENN), a genome-scale metabolic model of Gemella morbillorum. It holds 12 reactions and 15 genes.
The model file names no subsystems; reactions are grouped by the subsystem or pathway that their identifiers have in BiGG, VMH, KEGG or MetaCyc, so a group may be only a fragment of its pathway.
The model names genes by KEGG entries, such as bfd:NCTC4823_03387. These are probably homologs, not this organism's own genes.

1. R09800 (rxn16641_c), EC 3.5.4.44
   Ectoine + H2O ⇌ (2S)-2-acetamido-4-aminobutanoate  (cytosol)
   Genes: bfd:NCTC4823_03387

2. dihydrolipoylprotein:NAD+ oxidoreductase (rxn30386_c), EC 1.8.1.4
   Dihydrolipolprotein + NAD ⇌ Lipoylprotein + NADH + H+  (cytosol)
   Genes: gmo:NCTC11323_01401

3. ATP:L-homoserine O-phosphotransferase (rxn38153_c), EC 2.7.1.39
   L-Homoserine + ATP → ADP + H+ + O-Phospho-L-homoserine  (cytosol)
   Genes: gmo:NCTC11323_00297

4. O-Phospho-L-homoserine phospho-lyase (adding water) (rxn31088_c), EC 4.2.3.1, 4.2.99.2
   O-Phospho-L-homoserine + H2O → L-Threonine + Phosphate  (cytosol)
   Genes: ths:TES1_0052 or gmo:NCTC11323_00298

5. Homoserine Dehydrogenase (rxn27933_c), EC 1.1.1.3
   NAD + L-Homoserine ⇌ NADH + H+ + L-Aspartate4-semialdehyde  (cytosol)
   Genes: gmo:NCTC11323_00299

6. Aspartate-Semialdehyde Dehydrogenase (rxn33374_c), EC 1.2.1.11
   4-Phospho-L-aspartate + NADPH + H+ ⇌ L-Aspartate4-semialdehyde + NADP + Phosphate  (cytosol)
   Genes: gmo:NCTC11323_00296 or kci:CKCE_0405

7. Homoserine Dehydrogenase (rxn27932_c), EC 1.1.1.3
   NADP + L-Homoserine ⇌ NADPH + H+ + L-Aspartate4-semialdehyde  (cytosol)
   Genes: gmo:NCTC11323_00299

8. L-2,4-diaminobutyrate:2-oxoglutarate 4-aminotransferase (rxn04786_c), EC 2.6.1.-, 2.6.1.76
   L-Glutamate + L-Aspartate4-semialdehyde ⇌ L-2,4-Diaminobutyrate + 2-Oxoglutarate  (cytosol)
   Genes: thk:CCZ27_04215

9. 5,10-Methylenetetrahydrofolate:glycine hydroxymethyltransferase (rxn38130_c), EC 2.1.2.1
   L-Serine + Tetrahydrofolate ⇌ H2O + Glycine + 5-10-Methylenetetrahydrofolate  (cytosol)
   Genes: fnc:HMPREF0946_01282 or gmo:NCTC11323_00596

10. L-Serine Ammonia-Lyase (rxn32961_c), EC 4.2.1.13, 4.3.1.17, 4.3.1.19
   L-Serine → NH3 + Pyruvate  (cytosol)
   Genes: gmo:NCTC11323_00691 or gmo:NCTC11323_00690

11. Cdp-Diacylglycerol:L-Serine 3-Phosphatidyltransferase (rxn06044_c), EC 2.7.8.8
   L-Serine + CDP-diacylglycerol ⇌ CMP + H+ + ps_BS  (cytosol)
   Genes: gmo:NCTC11323_00362

12. Aspartate Kinase (rxn27724_c), EC 2.7.2.4
   ATP + L-Aspartate ⇌ ADP + 4-Phospho-L-aspartate  (cytosol)
   Genes: gmo:NCTC11323_00300

Genes: bfd:NCTC4823_03387, gmo:NCTC11323_00296, kci:CKCE_0405, gmo:NCTC11323_01401, ths:TES1_0052, gmo:NCTC11323_00298, gmo:NCTC11323_00297, gmo:NCTC11323_00299, fnc:HMPREF0946_01282, gmo:NCTC11323_00596, gmo:NCTC11323_00691, gmo:NCTC11323_00690, gmo:NCTC11323_00362, thk:CCZ27_04215, gmo:NCTC11323_00300